Cupriavidus_1 (cgj-tang/MAMBO_MCMC_run): Biotin metabolism
Organism: an organism or community that the file does not name
4 reactions and 6 genes.
The model file names no subsystems; reactions are grouped by the subsystem or pathway that their identifiers have in BiGG, VMH, KEGG or MetaCyc, so a group may be only a fragment of its pathway.

1. 6-Carboxyhexanoyl-CoA:L-alanine C-carboxyhexanoyltransferase (rxn02297_c0), EC 2.3.1.47
   L-Alanine + H+ + Pimeloyl-CoA -> CoA + CO2 + 8-Amino-7-oxononanoate  (cytosol_0)
   Genes: kb|g.1152.peg.4372

2. S-Adenosyl-L-methionine:8-amino-7-oxononanoate aminotransferase (rxn02312_c0), EC 2.6.1.62
   S-Adenosyl-L-methionine + 8-Amino-7-oxononanoate <-> 7-8-Diaminononanoate + S-Adenosyl-4-methylthio-2-oxobutanoate  (cytosol_0)
   Genes: (kb|g.1152.peg.5459) or (kb|g.1152.peg.4365)

3. 7,8-Diaminononanoate:carbon-dioxide cyclo-ligase (rxn02277_c0), EC 6.3.3.3
   ATP + CO2 + 7-8-Diaminononanoate -> ADP + Phosphate + 3 H+ + Dethiobiotin  (cytosol_0)
   Genes: kb|g.1152.peg.4351

4. Biotin:CoA ligase (AMP-forming) (rxn00792_c0), EC 6.2.1.11, 6.3.4.10, 6.3.4.11
   PPi + Biotinyl-5-AMP -> ATP + H+ + BIOT  (cytosol_0)
   Genes: (kb|g.1152.peg.4751) or (kb|g.1152.peg.5064)

Genes: kb|g.1152.peg.4372, kb|g.1152.peg.4751, kb|g.1152.peg.5064, kb|g.1152.peg.4351, kb|g.1152.peg.5459, kb|g.1152.peg.4365